Cardiolipin Biosynthesis CL(20:4(5Z,8Z,11Z,14Z)/18:4(6Z,9Z,12Z,15Z)/18:0/18:4(6Z,9Z,12Z,15Z)) (SMP0244307)

Organism: Homo sapiens
Category: Metabolite Pathway / Metabolic

Summary:
Cardiolipin (CL) is an important component of the inner mitochondrial membrane where it constitutes about 20% of the total lipid composition. It is essential for the optimal function of numerous enzymes that are involved in mitochondrial energy metabolism (Wikipedia). Cardiolipin biosynthesis occurs mainly in the mitochondria, but there also exists an alternative synthesis route for CDP-diacylglycerol that takes place in the endoplasmic reticulum. This second route may supplement this pathway. All membrane-localized enzymes are coloured dark green in the image. First, dihydroxyacetone phosphate (or glycerone phosphate) from glycolysis is used by the cytosolic enzyme glycerol-3-phosphate dehydrogenase [NAD(+)] to synthesize sn-glycerol 3-phosphate. Second, the mitochondrial outer membrane enzyme glycerol-3-phosphate acyltransferase esterifies an acyl-group to the sn-1 position of sn-glycerol 3-phosphate to form 1-acyl-sn-glycerol 3-phosphate (lysophosphatidic acid or LPA). Third, the enzyme 1-acyl-sn-glycerol-3-phosphate acyltransferase converts LPA into phosphatidic acid (PA or 1,2-diacyl-sn-glycerol 3-phosphate) by esterifying an acyl-group to the sn-2 position of the glycerol backbone. PA is then transferred to the inner mitochondrial membrane to continue cardiolipin synthesis. Fourth, magnesium-dependent phosphatidate cytidylyltransferase catalyzes the conversion of PA into CDP-diacylglycerol. Fifth, CDP-diacylglycerol--glycerol-3-phosphate 3-phosphatidyltransferase synthesizes phosphatidylglycerophosphate (PGP). Sixth, phosphatidylglycerophosphatase and protein-tyrosine phosphatase dephosphorylates PGP to form phosphatidylglycerol (PG). Last, cardiolipin synthase catalyzes the synthesis of cardiolipin by transferring a phosphatidyl group from a second CDP-diacylglycerol to PG. It requires a divalent metal cation cofactor.

Reactions among these elements:
1. Dihydroxyacetone phosphate + NADH => Glycerol 3-phosphate + NAD; enzyme: Glycerol-3-phosphate dehydrogenase [NAD(+)], cytoplasmic (GPD1)
2. Arachidonyl-CoA + Glycerol 3-phosphate => Coenzyme A + LysoPA(20:4(5Z,8Z,11Z,14Z)/0:0); enzyme: Glycerol-3-phosphate acyltransferase (GPAM)

Proteins:
Glycerol-3-phosphate dehydrogenase [NAD(+)], cytoplasmic (GPD1, P21695); 1-Acyl-sn-glycerol-3-phosphate acyltransferase epsilon (AGPAT5, Q9NUQ2); Phosphatidate cytidylyltransferase 2 (CDS2, O95674); CDP-diacylglycerol--glycerol-3-phosphate 3-phosphatidyltransferase, mitochondrial (PGS1, Q32NB8); Phosphatidylglycerophosphatase and protein-tyrosine phosphatase 1 (PTPMT1, Q8WUK0); Cardiolipin synthase (CRLS1, Q9UJA2); Glycerol-3-phosphate acyltransferase

Genes in the diagram:
GPAM

Metabolites:
Arachidonyl-CoA; Coenzyme A; Cytidine monophosphate; Cytidine triphosphate; Dihydroxyacetone phosphate; Glycerol 3-phosphate; Hydrogen Ion; LysoPA(20:4(5Z,8Z,11Z,14Z)/0:0); NAD; NADH; PA(20:4(5Z,8Z,11Z,14Z)/18:4(6Z,9Z,12Z,15Z)); PG(16:0/16:0); Phosphate; Pyrophosphate; Stearidonoyl-CoA; Water

References:
PMID 16678169, PMID 21173190, PMID 22409430, PMID 16460752, PMID 24549054, PMID 7772607, PMID 14702039, PMID 17974005